Glutamate metabolism in Staphylococcus aureus M1373
Subsystem of AGORA2 Staphylococcus aureus M1373, a genome-scale metabolic model of Staphylococcus aureus M1373, version 2.01. It holds 7 reactions and 8 genes.

reaction | equation | compartment | EC | gene rule | PMID
P5CD: 1-pyrroline-5-carboxylate dehydrogenase | 1-Pyrroline-5-carboxylate + 2 H2O + NAD+ → L-glutamate + H+ + NADH | cytosol | 1.5.1.12 | U91_RS05775 | -
GLNS: Glutamine Synthetase | ATP + L-glutamate + Ammonium → ADP + L-glutamine + H+ + phosphate | cytosol | 6.3.1.2 | 1158491.3.1737_18.peg | -
GLUOX: L-Glutamate:NADP+ oxidoreductase (transaminating) | 2 L-glutamate + NADP+ ⇌ 2-Oxoglutarate + L-glutamine + H+ + NADPH | cytosol | 1.4.1.13 | U91_RS08680 and U91_RS08675 | -
ALATA_D: D-alanine transaminase | 2-Oxoglutarate + D-alanine ⇌ D-Glutamate + Pyruvate | cytosol | 2.6.1.21 | U91_RS15170 | -
GLUR: glutamate racemase | D-Glutamate ⇌ L-glutamate | cytosol | 5.1.1.3 | 1158491.3.1574.peg | -
GLUSx: glutamate synthase (NADH2) | 2-Oxoglutarate + L-glutamine + H+ + NADH → 2 L-glutamate + NAD+ | cytosol | 1.4.1.13 | 1158491.3.928_1.peg or 1158491.3.929_2.peg | -
PUTA3: 1-pyrroline-5-carboxylate dehydrogenase | L-Glutamate 5-semialdehyde + H2O + NAD+ → L-glutamate + 2 H+ + NADH | cytosol | 1.5.1.12 | U91_RS05775 | -